AGORA2 Escherichia coli O157 H7 str TW14359: Citric acid cycle
Organism: Escherichia coli O157 H7 str TW14359
23 reactions and 31 genes.

1. aconitase (half-reaction A, Citrate hydro-lyase), EC 4.2.1.3
   Citrate <=> cis-Aconitate + H2O  (cytosol)
   Genes: ECSP_RS00625 or (ECSP_RS09290 and ECSP_RS09290)
   MetaNetX MNXR443

2. aconitase (half-reaction B, Isocitrate hydro-lyase), EC 4.2.1.3
   cis-Aconitate + H2O <=> Isocitrate  (cytosol)
   Genes: ECSP_RS00625 or (ECSP_RS09290 and ECSP_RS09290)
   MetaNetX MNXR30609

3. isocitrate dehydrogenase NAD irreversible
   Isocitrate + NAD+ => 2-Oxoglutarate + CO2 + NADH  (cytosol)

4. 2-oxoglutarate dehydrogenase, EC 1.2.4.2
   2-Oxoglutarate + H+ + Thiamine diphosphate => 3-Carboxy-1-hydroxypropyl-ThPP + CO2  (cytosol)
   Genes: 544404.4.122_13.peg or 544404.4.780_11.peg or 544404.4.781_12.peg
   MetaNetX MNXR70375

5. 3-Carboxy-1-hydroxypropyl-ThPP:lipoamide, EC 1.2.4.2
   3-Carboxy-1-hydroxypropyl-ThPP + lipoamide <=> S-Succinyldihydrolipoamide + Thiamine diphosphate  (cytosol)
   Genes: 544404.4.122_13.peg or 544404.4.780_11.peg or 544404.4.781_12.peg
   MetaNetX MNXR79613

6. Isocitrate Dehydrogenase (NADP), EC 1.1.1.42
   Isocitrate + NADP+ => 2-Oxoglutarate + CO2 + NADPH  (cytosol)
   Genes: 544404.4.1528_7.peg

7. Isocitrate lyase, EC 4.1.3.1
   Isocitrate => glyoxylate + Succinate  (cytosol)
   Genes: 544404.4.5144_41.peg
   MetaNetX MNXR31733

8. succinate dehydrogenase
   FAD + Succinate => FADH2 + Fumarate  (cytosol)

9. fumarate reductase, EC 1.3.99.1
   Fumarate + Menaquinol 8 => Menaquinone 8 + Succinate  (cytosol)
   Genes: 544404.4.5318_26.peg or 544404.4.5319_24.peg
   MetaNetX MNXR26704

10. succinate dehydrogenase (irreversible) (menaquinone8)
   Menaquinone 8 + Succinate => Fumarate + Menaquinol 8  (cytosol)
   Genes: 544404.4.775_29.peg or 544404.4.776_33.peg

11. fumarate reductase, EC 1.3.99.1
   2-Demethylmenaquinol 8 + Fumarate => 2-Demethylmenaquinone 8 + Succinate  (cytosol)
   Genes: 544404.4.5318_26.peg or 544404.4.5319_24.peg
   MetaNetX MNXR69006

12. succinate dehydrogenase (irreversible), EC 1.3.5.2
   Ubiquinone-8 + Succinate => Fumarate + Ubiquinol-8  (cytosol)
   Genes: 544404.4.775_29.peg or 544404.4.776_33.peg
   MetaNetX MNXR69008

13. fumarate reductase, EC 1.3.99.1
   Fumarate + Ubiquinol-8 => Ubiquinone-8 + Succinate  (cytosol)

14. succinyl-CoA synthetase (ADP-forming), EC 6.2.1.5
   ATP + CoA + Succinate <=> ADP + phosphate + Succinyl-CoA  (cytosol)
   Genes: 544404.4.782_21.peg or 544404.4.783_20.peg
   MetaNetX MNXR4958

15. succinyl-CoA:enzyme N6-(dihydrolipoyl)lysine S-succinyltransferase, irreversible
   dihydrolipoamide + Succinyl-CoA => S-Succinyldihydrolipoamide + CoA  (cytosol)
   Genes: 544404.4.122_13.peg or 544404.4.780_11.peg or 544404.4.781_12.peg

16. Fumarase, EC 4.2.1.2
   Fumarate + H2O <=> L-malate  (cytosol)
   Genes: 544404.4.2224_36.peg or 544404.4.2225_34.peg or 544404.4.5288_35.peg or 544404.4.5305_36.peg or 544404.4.787_37.peg
   Rhea 12463; KEGG R01082; MetaNetX MNXR99705

17. (S)-Malate:FAD oxidoreductase, irreversible
   FAD + L-malate => FADH2 + Oxaloacetate  (cytosol)
   Genes: ECSP_RS16040

18. Malate Dehydrogenase, EC 1.1.1.299, 1.1.1.37
   L-malate + NAD+ <=> H+ + NADH + Oxaloacetate  (cytosol)
   Genes: 544404.4.4271_38.peg
   Rhea 21435; KEGG R00342; MetaNetX MNXR101439

19. Oxaloacetate synthase, reversible, EC 2.3.3.1, 2.3.3.3, 4.1.3.7
   Citrate + CoA + H+ <=> Acetyl-CoA + H2O + Oxaloacetate  (cytosol)
   Genes: 544404.4.773.peg
   MetaNetX MNXR1298

20. phosphoenolpyruvate carboxykinase, EC 4.1.1.49
   ATP + Oxaloacetate => ADP + CO2 + Phosphoenolpyruvate  (cytosol)

21. malic enzyme (NAD), EC 1.1.1.38
   L-malate + NAD+ => CO2 + NADH + Pyruvate  (cytosol)
   Genes: ECSP_RS10165
   MetaNetX MNXR3470

22. Citrate Lyase, EC 4.1.3.6
   Citrate => Acetate + Oxaloacetate  (cytosol)
   Genes: ECSP_RS03390 or ECSP_RS03385 or ECSP_RS03395
   Rhea 10763; KEGG R00362; MetaNetX MNXR96731

23. succinate dehyrdogenase, EC 1.3.99.1
   FADH2 + Ubiquinone-8 <=> FAD + Ubiquinol-8  (cytosol)
   Genes: ((ECSP_RS03905 or ECSP_RS27310) and (ECSP_RS03900 or ECSP_RS27315)) or ECSP_RS03890 or ECSP_RS03895
   MetaNetX MNXR84240